Phosphatidylethanolamine Biosynthesis PE(14:1(9Z)/18:1(9Z)) (SMP0087502, PW088521)

Organism: Rattus norvegicus
Category: Metabolite Pathway / Metabolic
Propagated by homology from SMP0015092

Summary:
Phosphatidylethanolamines (PE) are a class of phospholipids that incorporate a phosphoric acid headgroup into a diacylglycerol backbone. They are the second most abundant phospholipid in eukaryotic cell membranes, and contrary to phosphatidylcholine, it is concentrated with phosphatidylserine in the cell membrane's inner leaflet. In the visualization, all enzymes that are dark green in colour are membrane-localized. The first pathway synthesizes phosphatidylethanolamine from ethanolamine via the Kennedy pathway. First, the cytosol-localized enzyme choline/ethanolamine kinase catalyzes the conversion of choline into phosphocholine. Second, choline-phosphate cytidylyltransferase, localized to the endoplasmic reticulum membrane, catalyzes the conversion of phosphocholine to CDP-choline. Last, choline/ethanolaminephosphotransferase catalyzes phosphatidylcholine biosynthesis from CDP-choline. It requires either magnesium or manganese ions as cofactors. Phosphatidylethanolamine is also synthesized from phosphatidylserine at the mitochondrial inner membrane by phosphatidylserine decarboxylase. Phosphatidylserine, itself, is synthesized using a base-exchange reaction with phosphatidylcholine. This reaction is catalyzed by phosphatidylserine synthase which is located in the endoplasmic reticulum membrane.

Reactions:
1. L-Serine + PC(14:1(9Z)/18:1(9Z)) => PS(14:1(9Z)/18:1(9Z)) + Choline; enzyme: Phosphatidylserine synthase 1 (Ptdss1); EC 2.7.8.-
2. Transport: PS(14:1(9Z)/18:1(9Z)) [Endoplasmic Reticulum Membrane] => PS(14:1(9Z)/18:1(9Z)) [Mitochondrial Inner Membrane]
3. PS(14:1(9Z)/18:1(9Z)) => PE(14:1(9Z)/18:1(9Z)) + Carbon dioxide; enzyme: Phosphatidylserine decarboxylase proenzyme, mitochondrial (Pisd)
4. Transport: PE(14:1(9Z)/18:1(9Z)) [Endoplasmic Reticulum Membrane] => PE(14:1(9Z)/18:1(9Z)) [Mitochondrial Inner Membrane]
5. Ethanolamine + Adenosine triphosphate => Adenosine diphosphate + Hydrogen Ion + O-Phosphoethanolamine; enzyme: Choline/ethanolamine kinase (Chka); EC 2.7.1.82
6. Cytidine triphosphate + O-Phosphoethanolamine => CDP-Ethanolamine + Pyrophosphate; enzyme: Ethanolamine-phosphate cytidylyltransferase (Pcyt2); EC 2.7.7.14
7. CDP-Ethanolamine + DG(14:1(9Z)/18:1(9Z)/0:0) => Cytidine monophosphate + PE(14:1(9Z)/18:1(9Z)); enzyme: Cholinephosphotransferase 1 (Chpt1)

Linked pathways:
Phosphatidylcholine Biosynthesis via PC(14:1(9Z)/18:1(9Z))

Proteins:
Phosphatidylserine decarboxylase proenzyme, mitochondrial (Pisd, D3ZAW2); Phosphatidylserine synthase 1 (Ptdss1, Q5PQL5); Ethanolamine-phosphate cytidylyltransferase (Pcyt2, O88637); Choline kinase alpha (Chka, Q01134); Cholinephosphotransferase 1 (Chpt1, Q66H21)

Metabolites:
Adenosine diphosphate; Adenosine triphosphate; CDP-Ethanolamine; Carbon dioxide; Choline; Cytidine monophosphate; Cytidine triphosphate; DG(14:1(9Z)/18:1(9Z)/0:0); Ethanolamine; Hydrogen Ion; L-Serine; O-Phosphoethanolamine; PC(14:1(9Z)/18:1(9Z)); PE(14:1(9Z)/18:1(9Z)); PS(14:1(9Z)/18:1(9Z)); Pyrophosphate

References:
PMID 15057822, PMID 15632090, PMID 22673903, PMID 15489334, PMID 6862014, PMID 2618245